Aminosugar metabolism in Lachnospiraceae bacterium 3 1 57FAA CT1
Subsystem of AGORA2 Lachnospiraceae bacterium 3 1 57FAA CT1, a genome-scale metabolic model of Lachnospiraceae bacterium 3 1 57FAA CT1, version 2.01. It holds 15 reactions and 30 genes.
Reactions are grouped by the subsystem they have in other AGORA2 strains.

reaction | equation | compartment | EC | gene rule | PMID
AHEXASE3: Hexosaminidase | N,N-diacetylchitobiose + Water <-> 2 N-acetyl-D-glucosamine | cytoplasm | 3.2.1.52 | HMPREF0994_RS30400 or HMPREF0994_RS09280 | -
UAGDP: UDP-N-Acetylglucosamine Diphosphorylase | N-Acetyl-D-glucosamine 1-phosphate + proton + UTP -> Diphosphate + UDP-N-acetyl-alpha-D-glucosamine(2-) | cytoplasm | 2.7.7.23 | unknown gene and HMPREF0994_RS02800 | -
UAG2E: UDP-N-acetylglucosamine 2-epimerase | UDP-N-acetyl-alpha-D-glucosamine(2-) <-> UDP-N-acetyl-D-mannosamine | cytoplasm | 5.1.3.14 | - | -
UACMAMAT: beta-1,4-N-acetylmannosaminyltransferase | UDP-N-acetyl-D-mannosamine + Undecaprenyl diphospho N-acetyl-glucosamine <-> N-Acetyl-beta-D-mannosaminyl-1,4-N-acetyl-D- glucosaminyldiphosphoundecaprenol + proton + UDP | cytoplasm | 2.4.1.187 | HMPREF0994_RS02255 or HMPREF0994_RS24310 | -
UAG4E: UDP-N-Acetylglucosamine 4-Epimerase | UDP-N-acetyl-alpha-D-glucosamine(2-) <-> UDP-N-acetyl-D-galactosamine(2-) | cytoplasm | 5.1.3.7 | HMPREF0994_RS14595 or HMPREF0994_RS02270 or HMPREF0994_RS20675 | -
UAGCVT_r: UDP-N-acetylglucosamine 1-carboxyvinyltransferase (EC 2.5.1.7) | Phosphoenolpyruvate + UDP-N-acetyl-alpha-D-glucosamine(2-) <-> hydrogenphosphate + UDP-N-acetyl-3-O-(1-carboxyvinyl)-D-glucosamine | cytoplasm | 2.5.1.7 | HMPREF0994_RS04510 or HMPREF0994_RS20615 | -
UDPGALM: UDPgalactopyranose mutase | UDP-D-galactose(2-) -> UDP-D-galacto-1,4-furanose | cytoplasm | 5.4.99.9 | HMPREF0994_RS20490 or HMPREF0994_RS00635 | -
ACNAMS: N-acetylneuraminate synthase | N-acetyl-D-mannosamine + Water + Phosphoenolpyruvate -> N-acetylneuraminate + hydrogenphosphate | cytoplasm | 2.5.1.56, 4.1.3.19 | HMPREF0994_RS04645 or HMPREF0994_RS14715 | -
ACNML: N-Acetylneuraminate lyase | N-acetylneuraminate -> N-acetyl-D-mannosamine + Pyruvate | cytoplasm | 4.1.3.3 | HMPREF0994_RS18320 or HMPREF0994_RS20505 or HMPREF0994_RS22175 or HMPREF0994_RS16685 | -
AMANK: N-Acetyl-D-Mannosamine Kinase | N-acetyl-D-mannosamine + ATP -> N-acetyl-D-mannosamine 6-phosphate(2-) + ADP + proton | cytoplasm | 2.7.1.60 | HMPREF0994_RS20470 or HMPREF0994_RS21870 or HMPREF0994_RS18305 | -
AMANAPEr: N-acetylmannosamine 6-phosphate epimerase | N-acetyl-D-mannosamine 6-phosphate(2-) <-> N-acetyl-D-glucosamine 6-phosphate(2-) | cytoplasm | 5.1.3.9 | HMPREF0994_RS20480 or HMPREF0994_RS18310 | -
AGDC: N-Acetylglucosamine-6-Phosphate Deacetylase | N-acetyl-D-glucosamine 6-phosphate(2-) + Water -> Acetate + D-Glucosamine 6-phosphate | cytoplasm | 3.5.1.25 | HMPREF0994_RS00180 | -
G6PDA: Glucosamine-6-Phosphate Deaminase | D-Glucosamine 6-phosphate + Water -> D-Fructose 6-phosphate + Ammonium | cytoplasm | 3.5.99.6 | HMPREF0994_RS00175 | -
GF6PTA: Glutamine-Fructose-6-Phosphate Transaminase | D-Fructose 6-phosphate + L-glutamine -> D-Glucosamine 6-phosphate + L-glutamate | cytoplasm | 2.6.1.16 | HMPREF0994_RS13895 | -
CMPSAS: CMP Sialic Acid Synthase | N-acetylneuraminate + CTP -> CMP-N-acetyl-beta-neuraminate(2-) + Diphosphate | cytoplasm | 2.7.7.43 | HMPREF0994_RS14705 or HMPREF0994_RS04635 or HMPREF0994_RS14235 or HMPREF0994_RS14700 | -

Genes: HMPREF0994_RS04645, HMPREF0994_RS14715, HMPREF0994_RS18320, HMPREF0994_RS20505, HMPREF0994_RS22175, HMPREF0994_RS16685, HMPREF0994_RS00180, HMPREF0994_RS30400, HMPREF0994_RS09280, HMPREF0994_RS20480, HMPREF0994_RS18310, HMPREF0994_RS20470, HMPREF0994_RS21870, HMPREF0994_RS18305, HMPREF0994_RS14705, HMPREF0994_RS04635, HMPREF0994_RS14235, HMPREF0994_RS14700, HMPREF0994_RS00175, HMPREF0994_RS13895, HMPREF0994_RS02255, HMPREF0994_RS24310, HMPREF0994_RS14595, HMPREF0994_RS02270, HMPREF0994_RS20675, HMPREF0994_RS04510, HMPREF0994_RS20615, HMPREF0994_RS02800, HMPREF0994_RS20490, HMPREF0994_RS00635